A KEGG organism pathway
Organism: Abyssibius alkaniclasticus (Prokaryotes > Bacteria > Alphaproteobacteria > Abyssibius)
Genes are placed on KEGG's reference pathway by orthology. The organism may not use every step.
Only part of this genome's gene assignments is listed here.

Reactions
* Catechol => 2-Hydroxymuconate semialdehyde. Catechol + Oxygen <=> 2-Hydroxymuconate semialdehyde (R00816, EC 1.13.11.2). Catalysed by catechol 2,3-dioxygenase: LGT41_0000240.
* 4-Hydroxy-2-oxopentanoate => Pyruvate + Acetaldehyde. Acetaldehyde + Pyruvate <=> 4-Hydroxy-2-oxopentanoate (R00750, EC 4.1.3.39). Catalysed by 4-hydroxy 2-oxovalerate aldolase: dmpG (LGT41_0005350).
* Acetaldehyde => Acetyl-CoA. Acetaldehyde + CoA + NAD+ <=> Acetyl-CoA + NADH + H+ (R00228, EC 1.2.1.10). Catalysed by acetaldehyde dehydrogenase: LGT41_0005355.
* 4-Methylcatechol => 2-Hydroxy-5-methyl-cis,cis-muconic semialdehyde. 4-Methylcatechol + Oxygen <=> 2-Hydroxy-5-methyl-cis,cis-muconic semialdehyde (R05295, EC 1.13.11.2). Catalysed by catechol 2,3-dioxygenase: LGT41_0000240.
* 2,3-Dihydroxytoluene => 2-Hydroxy-6-keto-2,4-heptadienoate. 2,3-Dihydroxytoluene + Oxygen <=> 2-Hydroxy-6-keto-2,4-heptadienoate (R04089, EC 1.13.11.2). Catalysed by catechol 2,3-dioxygenase: LGT41_0000240.
* 3-Vinylcatechol => 2-Hydroxy-6-oxoocta-2,4,7-trienoate. 3-Vinylcatechol + Oxygen <=> 2-Hydroxy-6-oxoocta-2,4,7-trienoate (R05404, EC 1.13.11.2). Catalysed by catechol 2,3-dioxygenase: LGT41_0000240.
* 1-Hydroxymethylnaphthalene => 1-Naphthaldehyde. 1-Hydroxymethylnaphthalene + NAD+ <=> 1-Naphthaldehyde + NADH + H+ (R06917, EC 1.1.1.1). Catalysed by S-(hydroxymethyl)glutathione dehydrogenase / alcohol dehydrogenase: LGT41_0005950.
* (2-Naphthyl)methanol => 2-Naphthaldehyde. (2-Naphthyl)methanol + NAD+ <=> 2-Naphthaldehyde + NADH + H+ (R06927, EC 1.1.1.1). Catalysed by S-(hydroxymethyl)glutathione dehydrogenase / alcohol dehydrogenase: LGT41_0005950.

The pathway described above: Degradation of aromatic compounds - Abyssibius alkaniclasticus
KEGG pathway aalk01220
Class: Pathway map

Microorganisms are known to be capable of degrading diverse chemical substances including man-made chemicals in the environment that are mostly aromatic compounds. This diagram illustrates combination patterns of reaction modules for biodegradation of aromatic compounds, consisting of three main types of ring dihydroxylation modules, followed by meta- or ortho-cleavage modules, together with an optional preprocessing module for converting methyl group to carboxyl group on the aromatic ring.
